A KEGG organism pathway
Organism: Gordonia sp. SMJS1 (Prokaryotes > Bacteria > Actinomycetota > Gordonia)
Derived from the reference map by orthology, which does not show that the pathway is active here.
Only part of this genome's gene assignments is listed here.

Reaction sequence 1 (genes listed for only part of it)
Step 1: Palmitoyl-CoA => trans-Hexadec-2-enoyl-CoA. Palmitoyl-CoA + FAD <=> trans-Hexadec-2-enoyl-CoA + FADH2 (R01279, EC 1.3.3.6, 1.3.8.7). Catalysed by acyl-CoA oxidase: QAD21_04665; acyl-CoA dehydrogenase: QAD21_04045, QAD21_06000, QAD21_08740, QAD21_13100, QAD21_17315, QAD21_18660, QAD21_20445, QAD21_22185, QAD21_22565, QAD21_23575.
Step 2: trans-Hexadec-2-enoyl-CoA <=> (S)-3-Hydroxyhexadecanoyl-CoA. (S)-3-Hydroxyhexadecanoyl-CoA <=> trans-Hexadec-2-enoyl-CoA + H2O (R04738, EC 4.2.1.17). Catalysed by enoyl-CoA hydratase: QAD21_04055, QAD21_16400, QAD21_20375; 3-hydroxyacyl-CoA dehydrogenase / enoyl-CoA hydratase / 3-hydroxybutyryl-CoA epimerase: QAD21_22080.
Step 3: (S)-3-Hydroxyhexadecanoyl-CoA <=> 3-Oxopalmitoyl-CoA. (S)-3-Hydroxyhexadecanoyl-CoA + NAD+ <=> 3-Oxopalmitoyl-CoA + NADH + H+ (R04737, EC 1.1.1.35). Catalysed by 3-hydroxyacyl-CoA dehydrogenase / enoyl-CoA hydratase / 3-hydroxybutyryl-CoA epimerase: QAD21_22080.
Step 4: 3-Oxopalmitoyl-CoA <=> Tetradecanoyl-CoA + Acetyl-CoA. Tetradecanoyl-CoA + Acetyl-CoA <=> CoA + 3-Oxopalmitoyl-CoA (R03991, EC 2.3.1.16). Catalysed by acetyl-CoA acyltransferase: QAD21_02150, QAD21_07155, QAD21_13085, QAD21_13510, QAD21_19365, QAD21_19465.
Step 5: Tetradecanoyl-CoA => trans-Tetradec-2-enoyl-CoA. Tetradecanoyl-CoA + FAD <=> trans-Tetradec-2-enoyl-CoA + FADH2 (R03990, EC 1.3.3.6, 1.3.8.7). Catalysed by acyl-CoA oxidase: QAD21_04665; acyl-CoA dehydrogenase: QAD21_04045, QAD21_06000, QAD21_08740, QAD21_13100, QAD21_17315, QAD21_18660, QAD21_20445, QAD21_22185, QAD21_22565, QAD21_23575.
Step 6: trans-Tetradec-2-enoyl-CoA <=> (S)-3-Hydroxytetradecanoyl-CoA. (S)-3-Hydroxytetradecanoyl-CoA <=> trans-Tetradec-2-enoyl-CoA + H2O (R04740, EC 4.2.1.17). Catalysed by enoyl-CoA hydratase: QAD21_04055, QAD21_16400, QAD21_20375; 3-hydroxyacyl-CoA dehydrogenase / enoyl-CoA hydratase / 3-hydroxybutyryl-CoA epimerase: QAD21_22080.
Step 7: (S)-3-Hydroxytetradecanoyl-CoA <=> 3-Oxotetradecanoyl-CoA. (S)-3-Hydroxytetradecanoyl-CoA + NAD+ <=> 3-Oxotetradecanoyl-CoA + NADH (R04739, EC 1.1.1.35). Catalysed by 3-hydroxyacyl-CoA dehydrogenase / enoyl-CoA hydratase / 3-hydroxybutyryl-CoA epimerase: QAD21_22080.
Step 8: 3-Oxotetradecanoyl-CoA <=> Lauroyl-CoA + Acetyl-CoA. Lauroyl-CoA + Acetyl-CoA <=> CoA + 3-Oxotetradecanoyl-CoA (R03858, EC 2.3.1.16). Catalysed by acetyl-CoA acyltransferase: QAD21_02150, QAD21_07155, QAD21_13085, QAD21_13510, QAD21_19365, QAD21_19465.
Step 9: Lauroyl-CoA => 2-trans-Dodecenoyl-CoA. Lauroyl-CoA + FAD <=> 2-trans-Dodecenoyl-CoA + FADH2 (R03857, EC 1.3.3.6, 1.3.8.7). Catalysed by acyl-CoA oxidase: QAD21_04665; acyl-CoA dehydrogenase: QAD21_04045, QAD21_06000, QAD21_08740, QAD21_13100, QAD21_17315, QAD21_18660, QAD21_20445, QAD21_22185, QAD21_22565, QAD21_23575.
Step 10: 2-trans-Dodecenoyl-CoA <=> (S)-3-Hydroxydodecanoyl-CoA. (S)-3-Hydroxydodecanoyl-CoA <=> 2-trans-Dodecenoyl-CoA + H2O (R04170, EC 4.2.1.17). Catalysed by enoyl-CoA hydratase: QAD21_04055, QAD21_16400, QAD21_20375; 3-hydroxyacyl-CoA dehydrogenase / enoyl-CoA hydratase / 3-hydroxybutyryl-CoA epimerase: QAD21_22080.
Step 11: (S)-3-Hydroxydodecanoyl-CoA <=> 3-Oxododecanoyl-CoA. (S)-3-Hydroxydodecanoyl-CoA + NAD+ <=> 3-Oxododecanoyl-CoA + NADH + H+ (R04741, EC 1.1.1.35). Catalysed by 3-hydroxyacyl-CoA dehydrogenase / enoyl-CoA hydratase / 3-hydroxybutyryl-CoA epimerase: QAD21_22080.
Step 12: 3-Oxododecanoyl-CoA <=> Decanoyl-CoA + Acetyl-CoA. Decanoyl-CoA + Acetyl-CoA <=> CoA + 3-Oxododecanoyl-CoA (R04742, EC 2.3.1.16). Catalysed by acetyl-CoA acyltransferase: QAD21_02150, QAD21_07155, QAD21_13085, QAD21_13510, QAD21_19365, QAD21_19465.
Step 13: Decanoyl-CoA => trans-Dec-2-enoyl-CoA. Decanoyl-CoA + FAD <=> trans-Dec-2-enoyl-CoA + FADH2 (R04754, EC 1.3.3.6, 1.3.8.7). Catalysed by acyl-CoA oxidase: QAD21_04665; acyl-CoA dehydrogenase: QAD21_04045, QAD21_06000, QAD21_08740, QAD21_13100, QAD21_17315, QAD21_18660, QAD21_20445, QAD21_22185, QAD21_22565, QAD21_23575.
Step 14: trans-Dec-2-enoyl-CoA <=> (S)-Hydroxydecanoyl-CoA. (S)-Hydroxydecanoyl-CoA <=> trans-Dec-2-enoyl-CoA + H2O (R04744, EC 4.2.1.17). Catalysed by enoyl-CoA hydratase: QAD21_04055, QAD21_16400, QAD21_20375; 3-hydroxyacyl-CoA dehydrogenase / enoyl-CoA hydratase / 3-hydroxybutyryl-CoA epimerase: QAD21_22080.
Step 15: (S)-Hydroxydecanoyl-CoA <=> 3-Oxodecanoyl-CoA. Reaction R04743.
Step 16: 3-Oxodecanoyl-CoA <=> Octanoyl-CoA + Acetyl-CoA. Octanoyl-CoA + Acetyl-CoA <=> CoA + 3-Oxodecanoyl-CoA (R03778, EC 2.3.1.16). Catalysed by acetyl-CoA acyltransferase: QAD21_02150, QAD21_07155, QAD21_13085, QAD21_13510, QAD21_19365, QAD21_19465.
Step 17: Octanoyl-CoA => trans-Oct-2-enoyl-CoA. Octanoyl-CoA + FAD <=> trans-Oct-2-enoyl-CoA + FADH2 (R03777, EC 1.3.3.6, 1.3.8.7). Catalysed by acyl-CoA oxidase: QAD21_04665; acyl-CoA dehydrogenase: QAD21_04045, QAD21_06000, QAD21_08740, QAD21_13100, QAD21_17315, QAD21_18660, QAD21_20445, QAD21_22185, QAD21_22565, QAD21_23575.
Step 18: trans-Oct-2-enoyl-CoA <=> (S)-3-Hydroxyoctanoyl-CoA. (S)-3-Hydroxyoctanoyl-CoA <=> trans-Oct-2-enoyl-CoA + H2O (R04746, EC 4.2.1.17). Catalysed by enoyl-CoA hydratase: QAD21_04055, QAD21_16400, QAD21_20375; 3-hydroxyacyl-CoA dehydrogenase / enoyl-CoA hydratase / 3-hydroxybutyryl-CoA epimerase: QAD21_22080.
Step 19: (S)-3-Hydroxyoctanoyl-CoA <=> 3-Oxooctanoyl-CoA. (S)-3-Hydroxyoctanoyl-CoA + NAD+ <=> 3-Oxooctanoyl-CoA + NADH + H+ (R04745, EC 1.1.1.35). Catalysed by 3-hydroxyacyl-CoA dehydrogenase / enoyl-CoA hydratase / 3-hydroxybutyryl-CoA epimerase: QAD21_22080.
Step 20: 3-Oxooctanoyl-CoA <=> Hexanoyl-CoA + Acetyl-CoA. Hexanoyl-CoA + Acetyl-CoA <=> CoA + 3-Oxooctanoyl-CoA (R04747, EC 2.3.1.16). Catalysed by acetyl-CoA acyltransferase: QAD21_02150, QAD21_07155, QAD21_13085, QAD21_13510, QAD21_19365, QAD21_19465.
Step 21: Hexanoyl-CoA => trans-Hex-2-enoyl-CoA. Hexanoyl-CoA + FAD <=> trans-Hex-2-enoyl-CoA + FADH2 (R04751, EC 1.3.3.6, 1.3.8.7). Catalysed by acyl-CoA oxidase: QAD21_04665; acyl-CoA dehydrogenase: QAD21_04045, QAD21_06000, QAD21_08740, QAD21_13100, QAD21_17315, QAD21_18660, QAD21_20445, QAD21_22185, QAD21_22565, QAD21_23575.
Step 22: trans-Hex-2-enoyl-CoA <=> (S)-Hydroxyhexanoyl-CoA. (S)-Hydroxyhexanoyl-CoA <=> trans-Hex-2-enoyl-CoA + H2O (R04749, EC 4.2.1.17). Catalysed by enoyl-CoA hydratase: QAD21_04055, QAD21_16400, QAD21_20375; 3-hydroxyacyl-CoA dehydrogenase / enoyl-CoA hydratase / 3-hydroxybutyryl-CoA epimerase: QAD21_22080.
Step 23: (S)-Hydroxyhexanoyl-CoA <=> 3-Oxohexanoyl-CoA. (S)-Hydroxyhexanoyl-CoA + NAD+ <=> 3-Oxohexanoyl-CoA + NADH + H+ (R04748, EC 1.1.1.35). Catalysed by 3-hydroxyacyl-CoA dehydrogenase / enoyl-CoA hydratase / 3-hydroxybutyryl-CoA epimerase: QAD21_22080.
Step 24: 3-Oxohexanoyl-CoA <=> Butanoyl-CoA + Acetyl-CoA. Acetyl-CoA + Butanoyl-CoA <=> CoA + 3-Oxohexanoyl-CoA (R01177, EC 2.3.1.16, 2.3.1.9). Catalysed by acetyl-CoA C-acetyltransferase: QAD21_07180, QAD21_09370, QAD21_16780, QAD21_19335, QAD21_20365, QAD21_20455, QAD21_21770, QAD21_22085; acetyl-CoA acyltransferase: QAD21_02150, QAD21_07155, QAD21_13085, QAD21_13510, QAD21_19365, QAD21_19465.
Step 25: Butanoyl-CoA => Crotonoyl-CoA. Butanoyl-CoA + FAD <=> FADH2 + Crotonoyl-CoA (R01175, EC 1.3.3.6, 1.3.8.7). Catalysed by acyl-CoA oxidase: QAD21_04665; acyl-CoA dehydrogenase: QAD21_04045, QAD21_06000, QAD21_08740, QAD21_13100, QAD21_17315, QAD21_18660, QAD21_20445, QAD21_22185, QAD21_22565, QAD21_23575.
Step 26: Crotonoyl-CoA <=> (S)-3-Hydroxybutanoyl-CoA. (S)-3-Hydroxybutanoyl-CoA <=> Crotonoyl-CoA + H2O (R03026, EC 4.2.1.17). Catalysed by enoyl-CoA hydratase: QAD21_04055, QAD21_16400, QAD21_20375; 3-hydroxyacyl-CoA dehydrogenase / enoyl-CoA hydratase / 3-hydroxybutyryl-CoA epimerase: QAD21_22080.
Step 27: (S)-3-Hydroxybutanoyl-CoA <=> Acetoacetyl-CoA. (S)-3-Hydroxybutanoyl-CoA + NAD+ <=> Acetoacetyl-CoA + NADH + H+ (R01975, EC 1.1.1.35). Catalysed by 3-hydroxyacyl-CoA dehydrogenase / enoyl-CoA hydratase / 3-hydroxybutyryl-CoA epimerase: QAD21_22080.
Step 28: Acetoacetyl-CoA <=> Acetyl-CoA. 2 Acetyl-CoA <=> CoA + Acetoacetyl-CoA (R00238, EC 2.3.1.16, 2.3.1.9). Catalysed by acetyl-CoA C-acetyltransferase: QAD21_07180, QAD21_09370, QAD21_16780, QAD21_19335, QAD21_20365, QAD21_20455, QAD21_21770, QAD21_22085; acetyl-CoA acyltransferase: QAD21_02150, QAD21_07155, QAD21_13085, QAD21_13510, QAD21_19365, QAD21_19465.

Further reactions
(S)-3-Hydroxybutanoyl-CoA <=> (R)-3-Hydroxybutanoyl-CoA (R03276, EC 5.1.2.3). Catalysed by 3-hydroxyacyl-CoA dehydrogenase / enoyl-CoA hydratase / 3-hydroxybutyryl-CoA epimerase: QAD21_22080.
Acyl-carrier protein + Long-chain fatty acid <=> Long-chain acyl-[acyl-carrier protein]. ATP + Long-chain fatty acid + Acyl-carrier protein <=> AMP + Diphosphate + Long-chain acyl-[acyl-carrier protein] (R01406, EC 6.2.1.20). Catalysed by long-chain-fatty-acid--[acyl-carrier-protein] ligase: mbtM (QAD21_02975).
Aldehyde <=> Fatty acid. Aldehyde + NAD+ + H2O <=> Fatty acid + NADH + H+ (R00631, EC 1.2.1.3). Catalysed by aldehyde dehydrogenase (NAD+): QAD21_04330, QAD21_07620, QAD21_18760, QAD21_20610.

This pathway is Fatty acid degradation - Gordonia sp. SMJS1.
KEGG pathway gos00071
Class: Metabolism > Lipid metabolism

Modules complete in this genome
beta-Oxidation (M00087)
